Cardiolipin Biosynthesis CL(i-13:0/i-15:0/i-24:0/a-13:0)[rac] (PW449571)

Organism: Homo sapiens
Category: Metabolic

Summary
Cardiolipin (CL) is an important component of the inner mitochondrial membrane where it constitutes about 20% of the total lipid composition. It is essential for the optimal function of numerous enzymes that are involved in mitochondrial energy metabolism (Wikipedia). Cardiolipin biosynthesis occurs mainly in the mitochondria, but there also exists an alternative synthesis route for CDP-diacylglycerol that takes place in the endoplasmic reticulum. This second route may supplement this pathway. All membrane-localized enzymes are coloured dark green in the image. First, dihydroxyacetone phosphate (or glycerone phosphate) from glycolysis is used by the cytosolic enzyme glycerol-3-phosphate dehydrogenase [NAD(+)] to synthesize sn-glycerol 3-phosphate. Second, the mitochondrial outer membrane enzyme glycerol-3-phosphate acyltransferase esterifies an acyl-group to the sn-1 position of sn-glycerol 3-phosphate to form 1-acyl-sn-glycerol 3-phosphate (lysophosphatidic acid or LPA). Third, the enzyme 1-acyl-sn-glycerol-3-phosphate acyltransferase converts LPA into phosphatidic acid (PA or 1,2-diacyl-sn-glycerol 3-phosphate) by esterifying an acyl-group to the sn-2 position of the glycerol backbone. PA is then transferred to the inner mitochondrial membrane to continue cardiolipin synthesis. Fourth, magnesium-dependent phosphatidate cytidylyltransferase catalyzes the conversion of PA into CDP-diacylglycerol. Fifth, CDP-diacylglycerol--glycerol-3-phosphate 3-phosphatidyltransferase synthesizes phosphatidylglycerophosphate (PGP). Sixth, phosphatidylglycerophosphatase and protein-tyrosine phosphatase dephosphorylates PGP to form phosphatidylglycerol (PG). Last, cardiolipin synthase catalyzes the synthesis of cardiolipin by transferring a phosphatidyl group from a second CDP-diacylglycerol to PG. It requires a divalent metal cation cofactor.

Reactions among these elements
1. Dihydroxyacetone phosphate + NADH => Glycerol 3-phosphate + NAD; enzyme: Glycerol-3-phosphate dehydrogenase [NAD(+)], cytoplasmic (GPD1)
2. Isotridecanoyl-CoA + Glycerol 3-phosphate => Coenzyme A + LysoPA(i-13:0/0:0); enzyme: Glycerol-3-phosphate acyltransferase (GPAM)
3. LysoPA(i-13:0/0:0) + Isopentadecanoyl-CoA => PA(i-13:0/i-15:0) + Coenzyme A; enzyme: 1-Acyl-sn-glycerol-3-phosphate acyltransferase epsilon (AGPAT5)
4. Cytidine triphosphate + PA(i-13:0/i-15:0) => Pyrophosphate + CDP-DG(i-13:0/i-15:0); enzyme: Phosphatidate cytidylyltransferase 2 (CDS2)
5. CDP-DG(i-13:0/i-15:0) + Glycerol 3-phosphate => PGP(i-13:0/i-15:0) + Cytidine monophosphate; enzyme: CDP-diacylglycerol--glycerol-3-phosphate 3-phosphatidyltransferase, mitochondrial (PGS1)

Proteins
Glycerol-3-phosphate dehydrogenase [NAD(+)], cytoplasmic (GPD1, P21695); 1-Acyl-sn-glycerol-3-phosphate acyltransferase epsilon (AGPAT5, Q9NUQ2); Phosphatidate cytidylyltransferase 2 (CDS2, O95674); CDP-diacylglycerol--glycerol-3-phosphate 3-phosphatidyltransferase, mitochondrial (PGS1, Q32NB8); Phosphatidylglycerophosphatase and protein-tyrosine phosphatase 1 (PTPMT1, Q8WUK0); Cardiolipin synthase (CRLS1, Q9UJA2); Glycerol-3-phosphate acyltransferase

Genes in the diagram
GPAM

Metabolites
CDP-DG(i-13:0/i-15:0); CDP-DG(i-24:0/a-13:0); Coenzyme A; Cytidine monophosphate; Cytidine triphosphate; Dihydroxyacetone phosphate; Glycerol 3-phosphate; Hydrogen Ion; Isopentadecanoyl-CoA; Isotridecanoyl-CoA; LysoPA(i-13:0/0:0); NAD; NADH; PA(i-13:0/i-15:0); PG(16:0/16:0); PGP(i-13:0/i-15:0); Phosphate; Pyrophosphate; Water

References
PMID 16678169, PMID 21173190, PMID 22409430, PMID 18238778